One subsystem of filtered-Reactions.tbl (DriesClose/Validation-PaRMMoSaHN), a genome-scale metabolic model of an organism or community that the file does not name: 4 reactions and 3 genes.

1. ATP:beta-D-glucose 6-phosphotransferase, EC 2.7.1.1, 2.7.1.2
   beta-D-Glucose + ATP -> H+ + ADP + beta-D-Glucose 6-phosphate  (cytosol)
   Genes: MAHDIM_11645

2. alpha,alpha-trehalose:phosphate alpha-D-glucosyltransferase, EC 2.4.1.231
   Phosphate + TRHL -> D-Glucose + Glucose-1-phosphate  (cytosol)
   Genes: MAHDIM_02780 or MAHDIM_09445

3. ATP:D-glucose 6-phosphotransferase, EC 2.7.1.1, 2.7.1.2
   D-Glucose + ATP -> H+ + ADP + D-glucose-6-phosphate  (cytosol)
   Genes: MAHDIM_11645

4. ATP:alpha-D-glucose 6-phosphotransferase, EC 2.7.1.1, 2.7.1.2
   ATP + ALPHA-D-GLUCOSE -> H+ + ADP + 6-O-phosphonato-alpha-D-glucopyranose  (cytosol)
   Genes: MAHDIM_11645

Genes: MAHDIM_11645, MAHDIM_02780, MAHDIM_09445

Subsystem: trehalose degradation V